ViNE (diCenzo-GC/ViNE_Reconstruction): Reactions with no subsystem (part 1 of 26)
Organism: an organism or community that the file does not name
4400 reactions and 2880 genes.

- Leave_WATER[G] [G] <-> Leave_WATER[C] [C]. TGC WATER, no gene assigned.
- Leave_WATER[C] + Leave_Charged-CYS-tRNAs[C] -> Leave_PROTON[C] + Leave_CYS-tRNAs[C] in the C. CYSCons tx, no gene assigned.
- 2 Leave_PROTON[H] [H] + Leave_10-FORMYL-THF[H] [H] <-> 2 Leave_PROTON[C] [C] + Leave_10-FORMYL-THF[C] [C]. THC 10-FORMYL-THF, no gene assigned.
- 2 Leave_PROTON[H] [H] + Leave_5-METHYL-THF[H] [H] <-> 2 Leave_PROTON[C] [C] + Leave_5-METHYL-THF[C] [C]. THC 5-METHYL-THF, no gene assigned.
- Leave_PROTON[H] [H] + Leave_ACET[H] [H] <-> Leave_PROTON[C] [C] + Leave_ACET[C] [C]. THC ACET, no gene assigned.
- 2 Leave_PROTON[H] [H] + Leave_AMP[H] [H] <-> 2 Leave_PROTON[C] [C] + Leave_AMP[C] [C]. THC AMP, no gene assigned.
- Leave_AMP[C] [C] + 2 Leave_PROTON[M] [M] + Leave_ATP[M] [M] <-> Leave_ATP[C] [C] + 2 Leave_PROTON[C] [C] + Leave_AMP[M] [M]. TMC ATP AMP, no gene assigned.
- Leave_PROTON[C] [C] + Leave_ARG[H] [H] <-> Leave_PROTON[H] [H] + Leave_ARG[C] [C]. THC ARG, no gene assigned.
- 2 Leave_PROTON[H] [H] + Leave HEME O[H] [H] -> 2 Leave_PROTON[C] [C]. THE HEME O, no gene assigned.
- 4 Leave_PROTON[H] [H] + Leave_ATP[H] [H] <-> Leave_ATP[C] [C] + 4 Leave_PROTON[C] [C]. THC ATP, no gene assigned.
- Leave_PROTON[C] [C] + Leave_DIHYDROXY-ACETONE-PHOSPHATE[H] [H] + Leave_G3P[C] [C] <-> Leave_PROTON[H] [H] + Leave_DIHYDROXY-ACETONE-PHOSPHATE[C] [C] + Leave_G3P[H] [H]. THC DHAP 3PGA, no gene assigned.
- Leave_PROTON[C] [C] + Leave_G3P[C] [C] + Leave_GAP[H] [H] <-> Leave_PROTON[H] [H] + Leave_G3P[H] [H] + Leave_GAP[C] [C]. THC GAP 3PGA, no gene assigned.
- Leave_PROTON[H] [H] + Leave_FORMATE[H] [H] <-> Leave_PROTON[C] [C] + Leave_FORMATE[C] [C]. THC FORMATE, no gene assigned.
- 2 Leave_PROTON[H] [H] + Leave_FUM[H] [H] <-> 2 Leave_PROTON[C] [C] + Leave_FUM[C] [C]. THC FUM, no gene assigned.
- 2 Leave_PROTON[C] [C] + Leave_FE+2[H] [H] <-> 2 Leave_PROTON[H] [H] + Leave_FE+2[C] [C]. THC Fe2+, no gene assigned.
- Leave_PROTON[C] [C] + Leave_MAL[C] [C] + Leave_GLT[H] [H] <-> Leave_PROTON[H] [H] + Leave_MAL[H] [H] + Leave_GLT[C] [C]. THC GLT MAL, no gene assigned.
- Leave_PROTON[H] [H] + Leave_GLYOX[H] [H] <-> Leave_PROTON[C] [C] + Leave_GLYOX[C] [C]. THC GLYOX, no gene assigned.
- 4 Leave_PROTON[H] [H] + Leave_GTP[H] [H] <-> 4 Leave_PROTON[C] [C] + Leave_GTP[C] [C]. THC GTP, no gene assigned.
- Leave_PROTON[H] [H] + Leave_L-ASPARTATE[H] [H] <-> Leave_PROTON[C] [C] + Leave_L-ASPARTATE[C] [C]. THC L-ASPARTATE, no gene assigned.
- Leave_PROTON[H] [H] + Leave_L-GAMMA-GLUTAMYLCYSTEINE[H] [H] <-> Leave_PROTON[C] [C] + Leave_L-GAMMA-GLUTAMYLCYSTEINE[C] [C]. THC L-GAMMA-GLUTAMYLCYSTEINE, no gene assigned.
- Leave_PROTON[H] [H] + Leave LINOLEIC ACID[H] [H] <-> Leave_PROTON[C] [C] + Leave LINOLEIC ACID[C] [C]. THC LINOLEIC ACID, no gene assigned.
- Leave_PROTON[H] [H] + Leave LINOLENIC ACID[H] [H] <-> Leave_PROTON[C] [C] + Leave LINOLENIC ACID[C] [C]. THC LINOLENIC ACID, no gene assigned.
- Leave_PROTON[C] [C] + Leave_LYS[H] [H] <-> Leave_PROTON[H] [H] + Leave_LYS[C] [C]. THC LYS, no gene assigned.
- 2 Leave_PROTON[H] [H] + Leave_METHYLENE-THF[H] [H] <-> 2 Leave_PROTON[C] [C] + Leave_METHYLENE-THF[C] [C]. THC METHYLENE-THF, no gene assigned.
- 2 Leave_PROTON[M] [M] + Leave_METHYLENE-THF[M] [M] <-> 2 Leave_PROTON[C] [C] + Leave_METHYLENE-THF[C] [C]. TMC METHYLENE-THF, no gene assigned.
- 2 Leave_PROTON[C] [C] + Leave_MG+2[H] [H] <-> 2 Leave_PROTON[H] [H] + Leave_MG+2[C] [C]. THC MG+2, no gene assigned.
- 2 Leave_PROTON[H] [H] + Leave_ADP[H] [H] + Leave_NAD[C] [C] <-> 2 Leave_PROTON[C] [C] + Leave_ADP[C] [C] + Leave_NAD[H] [H]. THC NAD, no gene assigned.
- Leave_PROTON[H] [H] + Leave_NITRITE[H] [H] <-> Leave_PROTON[C] [C] + Leave_NITRITE[C] [C]. THC NITRITE, no gene assigned.
- Leave_PROTON[H] [H] + Leave_OLEATE-CPD[H] [H] <-> Leave_PROTON[C] [C] + Leave_OLEATE-CPD[C] [C]. THC OLEATE-CPD, no gene assigned.
- Leave_PROTON[H] [H] + Leave_OROTATE[H] [H] <-> Leave_PROTON[C] [C] + Leave_OROTATE[C] [C]. THC OROTATE, no gene assigned.
- Leave_PROTON[H] [H] + Leave_P-AMINO-BENZOATE[H] [H] <-> Leave_PROTON[C] [C] + Leave_P-AMINO-BENZOATE[C] [C]. THC P-AMINO-BENZOATE, no gene assigned.
- Leave_PROTON[H] [H] + Leave_PALMITATE[H] [H] <-> Leave_PROTON[C] [C] + Leave_PALMITATE[C] [C]. THC PALMITATE, no gene assigned.
- 2.7192 Leave_ATP[C] [C] + 762.485 Leave_Starch[H] [H] + 1433.51 Leave_WATER[C] [C] + 24.4813 Leave_Charged-CYS-tRNAs[C] [C] + 9.3323 Leave_CIT[C] [C] + 116.62 Leave_UDP-L-ARABINOSE[C] [C] + 46.0233 Leave LINOLENIC ACID[C] [C] + 21.2268 Leave_MYO-INOSITOL[C] [C] + 10.5026 Leave_SUC[C] [C] + 0.56266 Leave_CPD1F-114[H] [H] + 810.642 Leave_WATER[G] [G] + 16.5715 Leave_MAL[C] [C] + 86.5406 Leave_GLT[C] [C] + 2.7192 Leave_GTP[C] [C] + 3.301 Leave_L-ASPARTATE[C] [C] + 67.1836 Leave LINOLEIC ACID[C] [C] + 19.2396 Leave_OLEATE-CPD[C] [C] + 22.9506 Leave_PALMITATE[C] [C] + 11.0042 Leave STEARIC ACID[C] [C] + 80.9698 Leave_SUCROSE[C] [C] + 2.7192 Leave_CTP[C] [C] + 9.3696 Leave_SER[C] [C] + 107.686 Leave_Charged-ALA-tRNAs[C] [C] + 45.38 Leave_GLC[C] [C] + 27.4729 Leave_Charged-ARG-tRNAs[C] [C] + 53.4825 Leave_ASN[C] [C] + 60.5834 Leave_Charged-ASN-tRNAs[C] [C] + 60.5939 Leave_Charged-ASP-tRNAs[C] [C] + 2.7192 Leave_UTP[C] [C] + 4.1549 Leave_DCTP[C] [C] + 4.1549 Leave_DGTP[C] [C] + 6.779 Leave_TTP[C] [C] + 56.1996 Leave_BETA-D-FRUCTOSE[C] [C] + 53.1344 Leave_Charged-GLT-tRNAs[C] [C] + 53.1257 Leave_Charged-GLN-tRNAs[C] [C] + 12.9874 Leave_GLY[C] [C] + 134.504 Leave_Charged-GLY-tRNAs[C] [C] + 26.5534 Leave_Charged-HIS-tRNAs[C] [C] + 2.7036 Leave_ILE[C] [C] + 4.3051 Leave_Charged-ILE-tRNAs[C] [C] + 42.8193 Leave_Charged-LEU-tRNAs[C] [C] + 59.2895 Leave_Charged-LYS-tRNAs[C] [C] + 19.8784 Leave_Charged-MET-tRNAs[C] [C] + 7.7676 Leave_PHE[C] [C] + 46.6992 Leave_Charged-PHE-tRNAs[C] [C] + 2.9149 Leave_PRO[C] [C] + 32.3068 Leave_Charged-PRO-tRNAs[C] [C] + 24.9679 Leave_COUMARYL-ALCOHOL[C] [C] + 34.2782 Leave_SINAPYL-ALCOHOL[C] [C] + 264.322 Leave_CONIFERYL-ALCOHOL[C] [C] + 20.4684 Leave_CPD-8046[C] [C] + 57.3386 Leave_GDP-L-GALACTOSE[C] [C] + 16.7546 Leave_UDP-L-RHAMNOSE[C] [C] + 6.779 Leave_DATP[C] [C] + 5.7883 Leave_5-OXOPROLINE[C] [C] + 56.6081 Leave_Charged-SER-tRNAs[C] [C] + 4.6257 Leave_THR[C] [C] + 60.7384 Leave_Charged-THR-tRNAs[C] [C] + 39.8717 Leave_Charged-TRP-tRNAs[C] [C] + 47.3065 Leave_Charged-TYR-tRNAs[C] [C] + 215.597 Leave_UDP-D-GALACTURONATE[C] [C] + 9.3299 Leave_VAL[C] [C] + 36.4951 Leave_Charged-VAL-tRNAs[C] [C] + 22.2782 Leave GUANOSINE DIPHOSPHATE FUCOSE[G] [G] + 1113.18 Leave_1-4-beta-D-Glucan[G] [G] + 184.77 Leave_GDP-MANNOSE[G] [G] + 603.594 Leave_UDP-D-XYLOSE[G] [G] + 1.7832 Leave_CHLOROPHYLL-B[H] [H] + 3.2246 Leave_CHLOROPHYLL-A[H] [H] -> 781.278 Leave_PROTON[C] [C] + 24.4813 Leave_CYS-tRNAs[C] [C] + 348.971 Leave_UDP[C] [C] + 32.7445 Leave_PPI[C] [C] + 57.3386 Leave_GDP[C] [C] + 107.686 Leave_ALA-tRNAs[C] [C] + 27.4729 Leave_ARG-tRNAs[C] [C] + 60.5834 Leave_ASN-tRNAs[C] [C] + 60.5939 Leave_ASP-tRNAs[C] [C] + 53.1344 Leave_GLT-tRNAs[C] [C] + 53.1257 Leave_GLN-tRNAs[C] [C] + 134.504 Leave_GLY-tRNAs[C] [C] + 26.5534 Leave_HIS-tRNAs[C] [C] + 4.3051 Leave_ILE-tRNAs[C] [C] + 42.8193 Leave_LEU-tRNAs[C] [C] + 59.2895 Leave_LYS-tRNAs[C] [C] + 19.8784 Leave_MET-tRNAs [C] + 46.6992 Leave_PHE-tRNAs[C] [C] + 32.3068 Leave_PRO-tRNAs[C] [C] + 56.6081 Leave_SER-tRNAs[C] [C] + 60.7384 Leave_THR-tRNAs[C] [C] + 39.8717 Leave_TRP-tRNAs[C] [C] + 47.3065 Leave_TYR-tRNAs[C] [C] + 36.4951 Leave_VAL-tRNAs[C] [C] + 810.642 Leave_PROTON[G] [G] + 603.594 Leave_UDP[G] [G] + 207.048 Leave_GDP[G] [G] + 1.0092 BiomassShoot [cytosol]. BiomassShoot, no gene assigned.
- 0.66667 BiomassShoot + 0.33333 BiomassRoot -> BiomassPlant in the cytosol. PlantBiomass, no gene assigned.
- 0.02 BiomassNodule + 0.98 BiomassPlant -> BiomassTotal in the cytosol. Biomass, no gene assigned.
- 3 Leave_PROTON[M] [M] + Leave_PPI[M] [M] <-> 3 Leave_PROTON[C] [C] + Leave_PPI[C] [C]. TMC PPI, no gene assigned.
- Leave OXALACETIC ACID[C] + Leave_PPI[C] -> Leave_CARBON-DIOXIDE[C] + Leave_Pi[C] + Leave_PHOSPHO-ENOL-PYRUVATE[C] in the C. phosphoenolpyruvate carboxykinase (diphosphate), encoded by Leave_MtrunA17Chr1g0148101 or Leave_MtrunA17Chr7g0238121 or Leave_MtrunA17Chr3g0141011 or Leave_MtrunA17Chr2g0315891 or Leave_MtrunA17Chr8g0366821 or Leave_MtrunA17Chr4g0041131 or Leave_MtrunA17Chr1g0198921 or Leave_MtrunA17Chr8g0360571 or Leave_MtrunA17Chr0c01g0489521 or Leave_MtrunA17Chr2g0325821 or Leave_MtrunA17Chr5g0411471.
- Leave_CARBON-DIOXIDE[H] [H] <-> Leave_CARBON-DIOXIDE[C] [C]. THC CO2, no gene assigned.
- Leave_CARBON-DIOXIDE[M] [M] <-> Leave_CARBON-DIOXIDE[C] [C]. TMC CO2, no gene assigned.
- Leave_CARBON-DIOXIDE[X] [compartment X] <-> Leave_CARBON-DIOXIDE[C] [C]. TXC CO2, no gene assigned.
- Leave_Pi[C] [C] + Leave_PROTON[H] [H] + Leave_PHOSPHO-ENOL-PYRUVATE[H] [H] <-> Leave_PROTON[C] [C] + Leave_Pi[H] [H] + Leave_PHOSPHO-ENOL-PYRUVATE[C] [C]. THC PEP Pi, no gene assigned.
- 4 Leave_PROTON[H] [H] + Leave_PAPS[H] [H] <-> 4 Leave_PROTON[C] [C] + Leave_PAPS[C] [C]. THC PAPS, no gene assigned.
- Leave_PROTON[H] [H] + Leave_PYRUVATE[H] [H] <-> Leave_PROTON[C] [C] + Leave_PYRUVATE[C] [C]. THC PYRUVATE, no gene assigned.
- 2 Leave_PROTON[H] [H] + Leave_Pi[H] [H] <-> Leave_Pi[C] [C] + 2 Leave_PROTON[C] [C]. THC Pi H+, no gene assigned.
- Leave_PROTON[H] [H] + Leave_RIBOFLAVIN[H] [H] <-> Leave_PROTON[C] [C] + Leave_RIBOFLAVIN[C] [C]. THC RIBOFLAVIN, no gene assigned.
- Leave_PROTON[C] [C] + Leave_S-ADENOSYLMETHIONINE[H] [H] + Leave_ADENOSYL-HOMO-CYS[C] [C] <-> Leave_PROTON[H] [H] + Leave_ADENOSYL-HOMO-CYS[H] [H] + Leave_S-ADENOSYLMETHIONINE[C] [C]. THC SAM SHAC, no gene assigned.
- 2 Leave_PROTON[H] [H] + Leave_SULFATE[H] [H] <-> 2 Leave_PROTON[C] [C] + Leave_SULFATE[C] [C]. THC SO4, no gene assigned.
- Leave_PROTON[H] [H] + Leave STEARIC ACID[H] [H] <-> Leave_PROTON[C] [C] + Leave STEARIC ACID[C] [C]. THC STEARIC ACID, no gene assigned.
- 2 Leave_PROTON[H] [H] + Leave_THF[H] [H] <-> 2 Leave_PROTON[C] [C] + Leave_THF[C] [C]. THC THF, no gene assigned.
- Leave_PROTON[C] [C] + Leave_THIAMINE[H] [H] <-> Leave_PROTON[H] [H] + Leave_THIAMINE[C] [C]. THC THIAMINE, no gene assigned.
- Leave_NAD[H] + Leave_WATER[H] + Leave_GLY[H] <-> 2 Leave_PROTON[H] + Leave_GLYOX[H] + Leave_NADH[H] + Leave_AMMONIA[H] in the H. glycine dehydrogenase, encoded by Leave_MtrunA17Chr1g0151501.
- Leave_NAD[H] + Leave_GLYCOLLATE[H] <-> Leave_PROTON[H] + Leave_GLYOX[H] + Leave_NADH[H] in the H. glyoxylate reductase, encoded by Leave_MtrunA17Chr2g0331641 or Leave_MtrunA17Chr4g0004711 or Leave_MtrunA17Chr4g0004721 or Leave_MtrunA17Chr7g0246361 or Leave_MtrunA17Chr4g0004681.
- Leave_PROTON[H] + Leave_NADH[H] + Leave_Quinones[H] <-> Leave_NAD[H] + Leave_Reduced-Quinones[H] in the H. NAD(P)H dehydrogenase (quinone), encoded by Leave_MtrunA17Chr3g0084161 or Leave_MtrunA17Chr1g0195541 or Leave_MtrunA17Chr3g0130441 or Leave_MtrunA17Chr3g0130451 or Leave_MtrunA17Chr3g0130461 or Leave_MtrunA17Chr2g0281301 or Leave_MtrunA17CPg0493341 or Leave_MtrunA17Chr3g0084201 or Leave_MtrunA17Chr3g0143171 or Leave_MtrunA17Chr5g0425791 or Leave_MtrunA17CPg0492431 or Leave_MtrunA17Chr3R0289460 or Leave_MtrunA17Chr3g0131851 or Leave_MtrunA17Chr3g0082411 or Leave_MtrunA17Chr8g0353131 or Leave_MtrunA17Chr7R0042170 or Leave_MtrunA17Chr7g0222101 or Leave_MtrunA17Chr3g0126861 or Leave_MtrunA17Chr2g0281281 or Leave_MtrunA17Chr1g0153231 or Leave_MtrunA17Chr3g0084221 or Leave_MtrunA17Chr7g0245851 or Leave_MtrunA17CPg0492271.
- Leave_PROTON[H] + Leave_NADPH[H] + Leave_Quinones[H] <-> Leave_NADP[H] + Leave_Reduced-Quinones[H] in the H. NAD(P)H dehydrogenase (quinone), encoded by Leave_MtrunA17Chr3g0084161 or Leave_MtrunA17Chr1g0195541 or Leave_MtrunA17Chr3g0130441 or Leave_MtrunA17Chr3g0130451 or Leave_MtrunA17Chr3g0130461 or Leave_MtrunA17Chr2g0281301 or Leave_MtrunA17CPg0493341 or Leave_MtrunA17Chr3g0084201 or Leave_MtrunA17Chr3g0143171 or Leave_MtrunA17Chr5g0425791 or Leave_MtrunA17CPg0492431 or Leave_MtrunA17Chr3R0289460 or Leave_MtrunA17Chr3g0131851 or Leave_MtrunA17Chr3g0082411 or Leave_MtrunA17Chr8g0353131 or Leave_MtrunA17Chr7R0042170 or Leave_MtrunA17Chr7g0222101 or Leave_MtrunA17Chr3g0126861 or Leave_MtrunA17Chr2g0281281 or Leave_MtrunA17Chr1g0153231 or Leave_MtrunA17Chr3g0084221 or Leave_MtrunA17Chr7g0245851 or Leave_MtrunA17CPg0492271.
- Leave_NADP[H] + Leave_GLYCOLLATE[H] <-> Leave_PROTON[H] + Leave_GLYOX[H] + Leave_NADPH[H] in the H. glyoxylate reductase (NADP+), encoded by Leave_MtrunA17Chr4g0004721 or Leave_MtrunA17Chr8g0351111 or Leave_MtrunA17Chr7g0246361 or Leave_MtrunA17Chr2g0331641 or Leave_MtrunA17Chr4g0004681 or Leave_MtrunA17Chr8g0351141 or Leave_MtrunA17Chr1g0210971.
- 2 Leave_PROTON[H] + Leave_2-OXOBUTANOATE[H] + Leave_AMMONIA[H] + Leave_SUC[H] <-> Leave_WATER[H] + Leave_O-SUCCINYL-L-HOMOSERINE[H] in the H. METBALT-RXN, encoded by Leave_MtrunA17Chr7g0217761 or Leave_MtrunA17Chr6g0453481.
- Leave_WATER[H] [H] <-> Leave_WATER[C] [C]. THC WATER, no gene assigned.
- Leave_WATER[C] + Leave_UDP-L-ARABINOSE[C] -> Leave_PROTON[C] + Leave_UDP[C] in the C. TCE L-ARABINOSE, no gene assigned.
- Leave_PROTON[C] [C] + Leave_CIT[C] [C] + Leave_2-KETOGLUTARATE[M] [M] <-> Leave_2-KETOGLUTARATE[C] [C] + Leave_PROTON[M] [M] + Leave_CIT[M] [M]. TMC 2KG CIT, no gene assigned.
- Leave_PROTON[C] [C] + Leave_CIT[C] [C] + Leave_MAL[M] [M] <-> Leave_MAL[C] [C] + Leave_PROTON[M] [M] + Leave_CIT[M] [M]. TMC MAL CIT, no gene assigned.
- Leave_PROTON[M] [M] + Leave_ASCORBATE[M] [M] + Leave_CPD-330[C] [C] <-> Leave_PROTON[C] [C] + Leave_ASCORBATE[C] [C] + Leave_CPD-330[M] [M]. TMC ASCORBATE CPD-330, no gene assigned.
- Leave_CPD-330[M] + Leave_Oxidized-flavodoxins[M] <-> Leave_PROTON[M] + Leave_ASCORBATE[M] + Leave_Reduced-flavodoxins[M] in the M. L-galactono-1,4-lactone dehydrogenase, encoded by Leave_MtrunA17Chr1g0171721.
- Leave_ADP[C] [C] + Leave_PROTON[M] [M] + Leave_ATP[M] [M] <-> Leave_ATP[C] [C] + Leave_PROTON[C] [C] + Leave_ADP[M] [M]. TMC ATP ADP, no gene assigned.
- Leave_PROTON[M] [M] + Leave_FORMATE[M] [M] <-> Leave_PROTON[C] [C] + Leave_FORMATE[C] [C]. TMC FORMATE, no gene assigned.
- Leave_PROTON[M] [M] + Leave_L-ASPARTATE[M] [M] <-> Leave_PROTON[C] [C] + Leave_L-ASPARTATE[C] [C]. TMC L-ASPARTATE, no gene assigned.
- Leave_PROTON[C] [C] + Leave OXALACETIC ACID[M] [M] + Leave_THREO-DS-ISO-CITRATE[C] [C] <-> Leave OXALACETIC ACID[C] [C] + Leave_PROTON[M] [M] + Leave_THREO-DS-ISO-CITRATE[M] [M]. TMC OAA ISOCITRATE, no gene assigned.
- Leave_2-KETOGLUTARATE[M] + Leave_CARBON-DIOXIDE[M] + Leave_NADPH[M] <-> Leave_THREO-DS-ISO-CITRATE[M] + Leave_NADP[M] in the M. RXN-7712, encoded by Leave_MtrunA17Chr8g0370691 or Leave_MtrunA17Chr5g0406691 or Leave_MtrunA17Chr2g0309401 or Leave_MtrunA17Chr3g0133741.
- Leave_FORMATE[M] + Leave_NADP[M] <-> Leave_CARBON-DIOXIDE[M] + Leave_NADPH[M] in the M. formate dehydrogenase (NADP+), encoded by Leave_MtrunA17Chr6g0450821 or Leave_MtrunA17Chr6g0450811.
- Leave_PYRUVATE[M] + Leave_NAD[M] + Leave_CO-A[M] <-> Leave_CARBON-DIOXIDE[M] + Leave_NADH[M] + Leave_ACETYL-COA[M] in the M. PYRUVDEH-RXN, encoded by Leave_MtrunA17Chr8g0364201 or Leave_MtrunA17Chr7g0276281 or Leave_MtrunA17Chr5g0414991 or Leave_MtrunA17Chr7g0216531 or Leave_MtrunA17Chr7g0214101.
- Leave_WATER[M] + Leave_NAD[M] + Leave_GLY[M] <-> 2 Leave_PROTON[M] + Leave_NADH[M] + Leave_GLYOX[M] + Leave_AMMONIA[M] in the M. glycine dehydrogenase, encoded by Leave_MtrunA17Chr1g0151501.
- Leave_PROTON[M] + Leave_NADH[M] + Leave_Oxidized-flavodoxins[M] -> Leave_NAD[M] + Leave_Reduced-flavodoxins[M] in the M. NADH dehydrogenase, encoded by Leave_MtrunA17Chr4g0054141 or Leave_MtrunA17Chr8g0353531 or Leave_MtrunA17Chr3g0105191 or Leave_MtrunA17Chr8g0351501 or Leave_MtrunA17Chr3g0145301 or Leave_MtrunA17Chr6g0470231 or Leave_MtrunA17Chr8g0339811 or Leave_MtrunA17Chr4g0025661 or Leave_MtrunA17Chr8g0337221.
- Leave_SUC[M] + Leave_Oxidized-flavodoxins[M] <-> Leave_FUM[M] + Leave_Reduced-flavodoxins[M] in the M. succinate dehydrogenase, encoded by Leave_MtrunA17Chr7g0230101 or Leave_MtrunA17Chr1g0198061 or Leave_MtrunA17Chr5g0403941.
- Leave_FUM[C] [C] + Leave_SUC[M] [M] <-> Leave_SUC[C] [C] + Leave_FUM[M] [M]. TMC SUC FUM, no gene assigned.
- 0.25 Leave_ATP[C] + Leave_SUC[C] -> 0.25 Leave_Pi[C] + 0.25 Leave_PROTON[C] + 0.25 Leave_ADP[C] in the C. TCE SUC, no gene assigned.
- Leave_PROTON[M] [M] + Leave_P-AMINO-BENZOATE[M] [M] <-> Leave_PROTON[C] [C] + Leave_P-AMINO-BENZOATE[C] [C]. TMC P-AMINO-BENZOATE, no gene assigned.
- Leave_PROTON[M] [M] + Leave_PYRUVATE[M] [M] <-> Leave_PROTON[C] [C] + Leave_PYRUVATE[C] [C]. TMC PYRUVATE H+, no gene assigned.
- 2 Leave_PROTON[M] [M] + Leave_Pi[M] [M] <-> Leave_Pi[C] [C] + 2 Leave_PROTON[C] [C]. TMC Pi H+, no gene assigned.
- Leave_PROTON[C] [C] + Leave_SUC[M] [M] + Leave_CIS-ACONITATE[C] [C] <-> Leave_SUC[C] [C] + Leave_PROTON[M] [M] + Leave_CIS-ACONITATE[M] [M]. TMC SUC ACONITATE, no gene assigned.
- 2 Leave_PROTON[M] [M] + Leave_THF[M] [M] <-> 2 Leave_PROTON[C] [C] + Leave_THF[C] [C]. TMC THF, no gene assigned.
- 2 Leave_PROTON[X] [compartment X] + Leave_2-KETOGLUTARATE[X] [compartment X] <-> 2 Leave_PROTON[C] [C] + Leave_2-KETOGLUTARATE[C] [C]. TXC 2-KETOGLUTARATE, no gene assigned.
- Leave_PROTON[X] [compartment X] + Leave_GLT[X] [compartment X] <-> Leave_PROTON[C] [C] + Leave_GLT[C] [C]. TXC GLT, no gene assigned.
- Leave_PROTON[X] [compartment X] + Leave_GLYCERATE[X] [compartment X] <-> Leave_PROTON[C] [C] + Leave_GLYCERATE[C] [C]. TXC GLYCERATE, no gene assigned.
- Leave_ATP[C] + Leave_GLYCERATE[C] -> Leave_PROTON[C] + Leave_ADP[C] + Leave_2-PG[C] in the C. glycerate 2-kinase, encoded by Leave_MtrunA17Chr2g0327141 or Leave_MtrunA17Chr1g0177201 or Leave_MtrunA17Chr4g0018911.
- Leave_PROTON[X] [compartment X] + Leave_GLYOX[X] [compartment X] <-> Leave_PROTON[C] [C] + Leave_GLYOX[C] [C]. TXC GLYOX, no gene assigned.
- Leave_PROTON[X] [compartment X] + Leave_GLYCOLLATE[X] [compartment X] <-> Leave_PROTON[C] [C] + Leave_GLYCOLLATE[C] [C]. TXC Glycolate, no gene assigned.
- Leave_PROTON[X] [compartment X] + Leave_L-ASPARTATE[X] [compartment X] <-> Leave_PROTON[C] [C] + Leave_L-ASPARTATE[C] [C]. TXC L-ASPARTATE, no gene assigned.
- 2 Leave_PROTON[X] [compartment X] + Leave_MAL[X] [compartment X] <-> 2 Leave_PROTON[C] [C] + Leave_MAL[C] [C]. TXC MAL, no gene assigned.
- 2 Leave_PROTON[X] [compartment X] + Leave OXALACETIC ACID[X] [compartment X] <-> 2 Leave_PROTON[C] [C] + Leave OXALACETIC ACID[C] [C]. TXC OAA, no gene assigned.
- 2 Leave_PROTON[X] [compartment X] + Leave_SO3[X] [compartment X] <-> 2 Leave_PROTON[C] [C] + Leave_SO3[C] [C]. TXC SO3, no gene assigned.
- 2 Leave_PROTON[X] [compartment X] + Leave_SULFATE[X] [compartment X] <-> 2 Leave_PROTON[C] [C] + Leave_SULFATE[C] [C]. TXC SO4, no gene assigned.
- 3 Leave_PROTON[X] [compartment X] + Leave_THREO-DS-ISO-CITRATE[X] [compartment X] <-> 3 Leave_PROTON[C] [C] + Leave_THREO-DS-ISO-CITRATE[C] [C]. TXC THREO-DS-ISO-CITRATE, no gene assigned.
- Leave_NADP[C] + Leave_L-IDONATE[C] <-> Leave_PROTON[C] + Leave_NADPH[C] + Leave_5-DEHYDROGLUCONATE[C] in the C. L-idonate 5-dehydrogenase, encoded by Leave_MtrunA17Chr6g0474141.
- Leave_NAD[C] + Leave_GLC[C] <-> Leave_PROTON[C] + Leave_NADH[C] + Leave_GLC-D-LACTONE[C] in the C. glucose 1-dehydrogenase, encoded by Leave_MtrunA17Chr1g0191751.
- Leave_WATER[C] + Leave_NAD[C] + Leave_GLYCOLALDEHYDE[C] <-> 2 Leave_PROTON[C] + Leave_GLYCOLLATE[C] + Leave_NADH[C] in the C. Glycolaldehyde dehydrogenase, no gene assigned.
- Leave_NAD[C] + Leave_GLYCOLLATE[C] <-> Leave_PROTON[C] + Leave_GLYOX[C] + Leave_NADH[C] in the C. glyoxylate reductase, encoded by Leave_MtrunA17Chr2g0331641 or Leave_MtrunA17Chr4g0004711 or Leave_MtrunA17Chr4g0004721 or Leave_MtrunA17Chr7g0246361 or Leave_MtrunA17Chr4g0004681.
- Leave_PROTON[C] + Leave_NADH[C] + Leave_Quinones[C] <-> Leave_NAD[C] + Leave_Reduced-Quinones[C] in the C. NAD(P)H dehydrogenase (quinone), encoded by Leave_MtrunA17Chr3g0084161 or Leave_MtrunA17Chr1g0195541 or Leave_MtrunA17Chr3g0130441 or Leave_MtrunA17Chr3g0130451 or Leave_MtrunA17Chr3g0130461 or Leave_MtrunA17Chr2g0281301 or Leave_MtrunA17Chr3g0084201 or Leave_MtrunA17Chr3g0143171 or Leave_MtrunA17Chr5g0425791 or Leave_MtrunA17Chr3R0289460 or Leave_MtrunA17Chr3g0131851 or Leave_MtrunA17Chr3g0082411 or Leave_MtrunA17Chr8g0353131 or Leave_MtrunA17Chr3g0126861 or Leave_MtrunA17Chr2g0281281 or Leave_MtrunA17Chr1g0153231 or Leave_MtrunA17Chr3g0084221 or Leave_MtrunA17Chr7g0245851.
- Leave_PROTON[C] + Leave_NADPH[C] + Leave_Quinones[C] <-> Leave_NADP[C] + Leave_Reduced-Quinones[C] in the C. NAD(P)H dehydrogenase (quinone), encoded by Leave_MtrunA17Chr3g0084161 or Leave_MtrunA17Chr1g0195541 or Leave_MtrunA17Chr3g0130441 or Leave_MtrunA17Chr3g0130451 or Leave_MtrunA17Chr3g0130461 or Leave_MtrunA17Chr2g0281301 or Leave_MtrunA17Chr3g0084201 or Leave_MtrunA17Chr3g0143171 or Leave_MtrunA17Chr5g0425791 or Leave_MtrunA17Chr3R0289460 or Leave_MtrunA17Chr3g0131851 or Leave_MtrunA17Chr3g0082411 or Leave_MtrunA17Chr8g0353131 or Leave_MtrunA17Chr3g0126861 or Leave_MtrunA17Chr2g0281281 or Leave_MtrunA17Chr1g0153231 or Leave_MtrunA17Chr3g0084221 or Leave_MtrunA17Chr7g0245851.
- Leave_NITRATE[C] + Leave_Reduced-Quinones[C] -> Leave_WATER[C] + Leave_NITRITE[C] + Leave_Quinones[C] in the C. RXN0-3501, encoded by Leave_MtrunA17Chr3g0115131 or Leave_MtrunA17Chr5g0424491 or Leave_MtrunA17Chr3g0115151.
- Leave_WATER[M] [M] <-> Leave_WATER[C] [C]. TMC WATER, no gene assigned.
- Leave_WATER[C] + Leave PYRIDOXAL PHOSPHATE[C] <-> Leave_Pi[C] + Leave_PYRIDOXAL[C] in the C. pyridoxal phosphatase, encoded by Leave_MtrunA17Chr8g0389271 or Leave_MtrunA17Chr8g0341701 or Leave_MtrunA17Chr2g0330511.
- Leave_Pi[C] [C] + Leave_DEOXYXYLULOSE-5P[H] [H] <-> Leave_Pi[H] [H] + Leave_DEOXYXYLULOSE-5P[C] [C]. THC DEOXX5P Pi, no gene assigned.
- Leave_Pi[C] [C] + Leave_DIHYDROXY-ACETONE-PHOSPHATE[H] [H] <-> Leave_Pi[H] [H] + Leave_DIHYDROXY-ACETONE-PHOSPHATE[C] [C]. THC DHAP Pi, no gene assigned.
- Leave_Pi[C] [C] + Leave_GAP[H] [H] <-> Leave_Pi[H] [H] + Leave_GAP[C] [C]. THC GAP Pi, no gene assigned.
- Leave_Pi[C] [C] + Leave_XYLULOSE-5-PHOSPHATE[H] [H] <-> Leave_Pi[H] [H] + Leave_XYLULOSE-5-PHOSPHATE[C] [C]. THC X5P Pi, no gene assigned.
- Leave_WATER[H] + Leave_3-5-ADP[H] <-> Leave_AMP[H] + Leave_Pi[H] in the H. 3′(2′),5′-bisphosphate nucleotidase, encoded by Leave_MtrunA17Chr8g0360681.
- Leave_Pi[H] + Leave_MALTOTETRAOSE[H] <-> Leave_MALTOTRIOSE[H] + Leave_GLC-1-P[H] in the H. maltodextrin phosphorylase, no gene assigned.
- 2 Leave_MALTOTRIOSE[H] -> Leave_GLC[H] + Leave_MALTOPENTAOSE[H] in the H. Disproportioning Enzyme Reaction, encoded by Leave_MtrunA17Chr3g0129201.
- 0.25 Leave_ATP[C] [C] + Leave_GLC[H] [H] -> 0.25 Leave_Pi[C] [C] + 0.25 Leave_PROTON[C] [C] + 0.25 Leave_ADP[C] [C] + Leave_GLC[C] [C]. THC GLC_2, no gene assigned.
- Leave_MALTOSE[C] + Leave_MALTOTRIOSE[C] <-> Leave_GLC[C] + Leave_MALTOTETRAOSE[C] in the C. 4-α-glucanotransferase, encoded by Leave_MtrunA17Chr8g0365861 or Leave_MtrunA17Chr7g0255461.
- Leave_NADP[C] + Leave_GLC[C] <-> Leave_PROTON[C] + Leave_NADPH[C] + Leave_GLC-D-LACTONE[C] in the C. glucose 1-dehydrogenase, encoded by Leave_MtrunA17Chr1g0191751.
- Leave_GLYCOLLATE[C] + Leave_NADP[C] <-> Leave_PROTON[C] + Leave_GLYOX[C] + Leave_NADPH[C] in the C. glyoxylate reductase (NADP+), encoded by Leave_MtrunA17Chr4g0004721 or Leave_MtrunA17Chr8g0351111 or Leave_MtrunA17Chr7g0246361 or Leave_MtrunA17Chr2g0331641 or Leave_MtrunA17Chr4g0004681 or Leave_MtrunA17Chr8g0351141.
- Leave_ATP[C] + Leave_AMMONIA[C] + Leave_XANTHOSINE-5-PHOSPHATE[C] <-> Leave_PROTON[C] + Leave_AMP[C] + Leave_PPI[C] + Leave_GMP[C] in the C. GMP synthase, encoded by Leave_MtrunA17Chr8g0386931 or Leave_MtrunA17Chr2g0279701 or Leave_MtrunA17Chr5g0420791.
- Leave_ATP[C] + Leave_GUANOSINE[C] <-> Leave_PROTON[C] + Leave_ADP[C] + Leave_GMP[C] in the C. GUANOSINEKIN-RXN, no gene assigned.
- Leave_ATP[C] + Leave_GMP[C] <-> Leave_ADP[C] + Leave_GDP[C] in the C. guanylate kinase, encoded by Leave_MtrunA17Chr7g0257781 or Leave_MtrunA17Chr2g0287261.
- Leave_ATP[C] + Leave_GDP[C] <-> Leave_ADP[C] + Leave_GTP[C] in the C. GDPKIN-RXN, encoded by Leave_MtrunA17Chr7g0269591 or Leave_MtrunA17Chr8g0344421 or Leave_MtrunA17Chr4g0057901 or Leave_MtrunA17Chr8g0335791.
- Leave_GTP[C] + Leave OXALACETIC ACID[C] -> Leave_CARBON-DIOXIDE[C] + Leave_PHOSPHO-ENOL-PYRUVATE[C] + Leave_GDP[C] in the C. phosphoenolpyruvate carboxykinase (GTP), encoded by Leave_MtrunA17Chr1g0148101 or Leave_MtrunA17Chr7g0238121 or Leave_MtrunA17Chr3g0141011 or Leave_MtrunA17Chr2g0315891 or Leave_MtrunA17Chr8g0366821 or Leave_MtrunA17Chr4g0041131 or Leave_MtrunA17Chr1g0198921 or Leave_MtrunA17Chr8g0360571 or Leave_MtrunA17Chr0c01g0489521 or Leave_MtrunA17Chr2g0325821 or Leave_MtrunA17Chr5g0411471.
- Leave_WATER[C] + Leave_DGDP[C] + Leave_Ox-Thioredoxin[C] <-> Leave_GDP[C] + Leave_Red-Thioredoxin[C] in the C. GDPREDUCT-RXN, encoded by Leave_MtrunA17Chr8g0383621 or Leave_MtrunA17Chr1g0171221 or Leave_MtrunA17Chr8R0245280 or Leave_MtrunA17Chr8g0383631 or Leave_MtrunA17Chr8g0362581 or Leave_MtrunA17Chr3g0079701 or Leave_MtrunA17Chr7g0225401 or Leave_MtrunA17Chr4g0065771.
- 3.6869 Leave_ATP[C] [C] + 1943.62 Leave_WATER[C] [C] + 33.193 Leave_Charged-CYS-tRNAs[C] [C] + 12.6532 Leave_CIT[C] [C] + 158.119 Leave_UDP-L-ARABINOSE[C] [C] + 62.4007 Leave LINOLENIC ACID[C] [C] + 28.7804 Leave_MYO-INOSITOL[C] [C] + 14.24 Leave_SUC[C] [C] + 0.76288 Leave_CPD1F-114[H] [H] + 1099.11 Leave_WATER[G] [G] + 22.4685 Leave_MAL[C] [C] + 117.336 Leave_GLT[C] [C] + 3.6869 Leave_GTP[C] [C] + 4.4757 Leave_L-ASPARTATE[C] [C] + 91.091 Leave LINOLEIC ACID[C] [C] + 26.0861 Leave_OLEATE-CPD[C] [C] + 31.1176 Leave_PALMITATE[C] [C] + 14.92 Leave STEARIC ACID[C] [C] + 109.783 Leave_SUCROSE[C] [C] + 3.6869 Leave_CTP[C] [C] + 12.7038 Leave_SER[C] [C] + 146.006 Leave_Charged-ALA-tRNAs[C] [C] + 61.5286 Leave_GLC[C] [C] + 37.2491 Leave_Charged-ARG-tRNAs[C] [C] + 72.5143 Leave_ASN[C] [C] + 82.1421 Leave_Charged-ASN-tRNAs[C] [C] + 82.1564 Leave_Charged-ASP-tRNAs[C] [C] + 3.6869 Leave_UTP[C] [C] + 5.6334 Leave_DCTP[C] [C] + 5.6334 Leave_DGTP[C] [C] + 9.1914 Leave_TTP[C] [C] + 76.1983 Leave_BETA-D-FRUCTOSE[C] [C] + 72.0424 Leave_Charged-GLT-tRNAs[C] [C] + 72.0305 Leave_Charged-GLN-tRNAs[C] [C] + 17.609 Leave_GLY[C] [C] + 182.367 Leave_Charged-GLY-tRNAs[C] [C] + 36.0025 Leave_Charged-HIS-tRNAs[C] [C] + 3.6657 Leave_ILE[C] [C] + 5.837 Leave_Charged-ILE-tRNAs[C] [C] + 58.0566 Leave_Charged-LEU-tRNAs[C] [C] + 80.3878 Leave_Charged-LYS-tRNAs[C] [C] + 26.9522 Leave_Charged-MET-tRNAs[C] [C] + 10.5317 Leave_PHE[C] [C] + 63.3173 Leave_Charged-PHE-tRNAs[C] [C] + 3.9522 Leave_PRO[C] [C] + 43.8033 Leave_Charged-PRO-tRNAs[C] [C] + 33.8528 Leave_COUMARYL-ALCOHOL[C] [C] + 46.4762 Leave_SINAPYL-ALCOHOL[C] [C] + 358.382 Leave_CONIFERYL-ALCOHOL[C] [C] + 27.7522 Leave_CPD-8046[C] [C] + 77.7427 Leave_GDP-L-GALACTOSE[C] [C] + 22.7168 Leave_UDP-L-RHAMNOSE[C] [C] + 9.1914 Leave_DATP[C] [C] + 7.8481 Leave_5-OXOPROLINE[C] [C] + 76.7522 Leave_Charged-SER-tRNAs[C] [C] + 6.2718 Leave_THR[C] [C] + 82.3522 Leave_Charged-THR-tRNAs[C] [C] + 54.0601 Leave_Charged-TRP-tRNAs[C] [C] + 64.1407 Leave_Charged-TYR-tRNAs[C] [C] + 292.317 Leave_UDP-D-GALACTURONATE[C] [C] + 12.6499 Leave_VAL[C] [C] + 49.4819 Leave_Charged-VAL-tRNAs[C] [C] + 30.2059 Leave GUANOSINE DIPHOSPHATE FUCOSE[G] [G] + 1509.3 Leave_1-4-beta-D-Glucan[G] [G] + 250.52 Leave_GDP-MANNOSE[G] [G] + 818.384 Leave_UDP-D-XYLOSE[G] [G] + 2.4177 Leave_CHLOROPHYLL-B[H] [H] + 4.3721 Leave_CHLOROPHYLL-A[H] [H] -> 1059.3 Leave_PROTON[C] [C] + 33.193 Leave_CYS-tRNAs[C] [C] + 473.153 Leave_UDP[C] [C] + 44.3967 Leave_PPI[C] [C] + 77.7427 Leave_GDP[C] [C] + 146.006 Leave_ALA-tRNAs[C] [C] + 37.2491 Leave_ARG-tRNAs[C] [C] + 82.1421 Leave_ASN-tRNAs[C] [C] + 82.1564 Leave_ASP-tRNAs[C] [C] + 72.0424 Leave_GLT-tRNAs[C] [C] + 72.0305 Leave_GLN-tRNAs[C] [C] + 182.367 Leave_GLY-tRNAs[C] [C] + 36.0025 Leave_HIS-tRNAs[C] [C] + 5.837 Leave_ILE-tRNAs[C] [C] + 58.0566 Leave_LEU-tRNAs[C] [C] + 80.3878 Leave_LYS-tRNAs[C] [C] + 26.9522 Leave_MET-tRNAs [C] + 63.3173 Leave_PHE-tRNAs[C] [C] + 43.8033 Leave_PRO-tRNAs[C] [C] + 76.7522 Leave_SER-tRNAs[C] [C] + 82.3522 Leave_THR-tRNAs[C] [C] + 54.0601 Leave_TRP-tRNAs[C] [C] + 64.1407 Leave_TYR-tRNAs[C] [C] + 49.4819 Leave_VAL-tRNAs[C] [C] + 1099.11 Leave_PROTON[G] [G] + 818.384 Leave_UDP[G] [G] + 280.726 Leave_GDP[G] [G] + 1.182 BiomassShoot [cytosol]. BiomassWithOutStarch, no gene assigned. Closed in the default model.
- Leave_PPI[C] + Leave_IMP[C] <-> Leave_PRPP[C] + Leave_HYPOXANTHINE[C] in the C. hypoxanthine phosphoribosyltransferase, encoded by Leave_MtrunA17Chr1g0201171.
- Leave_WATER[C] + Leave_PPI[C] -> 2 Leave_Pi[C] + Leave_PROTON[C] in the C. inorganic diphosphatase, encoded by Leave_MtrunA17Chr2g0280151 or Leave_MtrunA17Chr1g0182331 or Leave_MtrunA17Chr5g0404551 or Leave_MtrunA17Chr4g0064741 or Leave_MtrunA17Chr7g0276441.
- 2 Leave_PROTON[C] + Leave_SUC[C] + Leave_AMMONIA[C] + Leave_2-OXOBUTANOATE[C] <-> Leave_WATER[C] + Leave_O-SUCCINYL-L-HOMOSERINE[C] in the C. METBALT-RXN, encoded by Leave_MtrunA17Chr7g0217761 or Leave_MtrunA17Chr6g0453481.
- Leave_WATER[C] + Leave_DCMP[C] <-> Leave_AMMONIA[C] + Leave_DUMP[C] in the C. dCMP deaminase, encoded by Leave_MtrunA17Chr4g0057411.
- 0.25 Leave_ATP[C] [C] + Leave_AMMONIA[C] [C] -> 0.25 Leave_Pi[C] [C] + 0.25 Leave_PROTON[C] [C] + 0.25 Leave_ADP[C] [C] + Leave_AMMONIA[H] [H]. THC NH3_1, no gene assigned.
- 0.25 Leave_ATP[C] [C] + Leave_AMMONIA[H] [H] -> 0.25 Leave_Pi[C] [C] + 0.25 Leave_PROTON[C] [C] + 0.25 Leave_ADP[C] [C] + Leave_AMMONIA[C] [C]. THC NH3_2, no gene assigned.
- Leave_PROTON[C] + Leave_NADPH[C] + Leave_Oxidized-flavodoxins[C] <-> Leave_NADP[C] + Leave_Reduced-flavodoxins[C] in the C. NADPH dehydrogenase (quinone), encoded by Leave_MtrunA17Chr8g0387591 or Leave_MtrunA17Chr2g0291481 or Leave_MtrunA17Chr4g0061441 or Leave_MtrunA17Chr2g0301511 or Leave_MtrunA17Chr3g0130441 or Leave_MtrunA17Chr3g0130451 or Leave_MtrunA17Chr3g0130461 or Leave_MtrunA17Chr8g0348521.
- Leave_NITRATE[C] + Leave_Reduced-flavodoxins[C] -> Leave_WATER[C] + Leave_NITRITE[C] + Leave_Oxidized-flavodoxins[C] in the C. nitrate reductase, encoded by Leave_MtrunA17Chr3g0115131 or Leave_MtrunA17Chr5g0424491 or Leave_MtrunA17Chr3g0115151.
- Leave_WATER[C] + Leave_DCTP[C] -> Leave_PROTON[C] + Leave_PPI[C] + Leave_DCMP[C] in the C. dCTP diphosphatase, encoded by Leave_MtrunA17Chr7g0234301.
- Leave_ATP[C] + Leave_CO-A[C] + Leave_MALONATE[C] <-> Leave_AMP[C] + Leave_PPI[C] + Leave_MALONYL-COA[C] in the C. RXN-12359, encoded by Leave_MtrunA17Chr4g0004831 or Leave_MtrunA17Chr4g0004841.
- Leave_CYS[C] + Leave_O-SUCCINYL-L-HOMOSERINE[C] <-> Leave_PROTON[C] + Leave_SUC[C] + Leave_L-CYSTATHIONINE[C] in the C. cystathionine γ-synthase, encoded by Leave_MtrunA17Chr7g0217761 or Leave_MtrunA17Chr1g0181151 or Leave_MtrunA17Chr6g0453481 or Leave_MtrunA17Chr1g0189071.
- Leave_OXYGEN-MOLECULE[C] + Leave_PROTON[C] + Leave_NADH[C] <-> Leave_NAD[C] + Leave_HYDROGEN-PEROXIDE[C] in the C. NAD(P)H oxidase, encoded by Leave_MtrunA17Chr8g0387591 or Leave_MtrunA17Chr2g0291481 or Leave_MtrunA17Chr8g0348521 or Leave_MtrunA17Chr4g0061441 or Leave_MtrunA17Chr2g0301511.
- Leave_OXYGEN-MOLECULE[C] + Leave_PROTON[C] + Leave_NADPH[C] <-> Leave_NADP[C] + Leave_HYDROGEN-PEROXIDE[C] in the C. NAD(P)H oxidase, encoded by Leave_MtrunA17Chr8g0387591 or Leave_MtrunA17Chr2g0291481 or Leave_MtrunA17Chr8g0348521 or Leave_MtrunA17Chr4g0061441 or Leave_MtrunA17Chr2g0301511.
- Leave_MAL[C] + Leave_NADP[C] <-> Leave_PROTON[C] + Leave OXALACETIC ACID[C] + Leave_NADPH[C] in the C. malate dehydrogenase [NAD(P)+], encoded by Leave_MtrunA17Chr1g0167651 or Leave_MtrunA17Chr1g0187751 or Leave_MtrunA17Chr1g0197371 or Leave_MtrunA17Chr2R0100000 or Leave_MtrunA17Chr8g0334691.
- Leave_NAD[C] + Leave_L-IDONATE[C] <-> Leave_PROTON[C] + Leave_5-DEHYDROGLUCONATE[C] + Leave_NADH[C] in the C. RXN-12107, no gene assigned.
- Leave_NAD[C] + Leave_CPD-9905[C] <-> Leave_PROTON[C] + Leave_NADH[C] + Leave_CPD-7092[C] in the C. momilactone-A synthase, encoded by Leave_MtrunA17Chr7g0270441 or Leave_MtrunA17Chr7R0314100 or Leave_MtrunA17Chr7g0270461 or Leave_MtrunA17Chr7g0270471.
- Leave_NADP[C] + Leave_CPD-9905[C] <-> Leave_PROTON[C] + Leave_NADPH[C] + Leave_CPD-7092[C] in the C. momilactone-A synthase, encoded by Leave_MtrunA17Chr7g0270441 or Leave_MtrunA17Chr7R0314100 or Leave_MtrunA17Chr7g0270461 or Leave_MtrunA17Chr7g0270471.
- Leave_GLYCERATE[C] + Leave_NADP[C] <-> Leave_PROTON[C] + Leave_NADPH[C] + Leave_OH-PYR[C] in the C. hydroxypyruvate reductase (NADP+), encoded by Leave_MtrunA17Chr8g0351111 or Leave_MtrunA17Chr8g0351141.
- Leave_ATP[C] + Leave_SPHINGOSINE[C] <-> Leave_PROTON[C] + Leave_ADP[C] + Leave_CPD3DJ-11366[C] in the C. RXN3DJ-11417, encoded by Leave_MtrunA17Chr2g0281181.
- Leave_PROTON[C] + Leave_FAD[C] + Leave_NADPH[C] <-> Leave_NADP[C] + Leave_FADH2[C] in the C. RXNDLN-22, encoded by Leave_MtrunA17Chr3g0132841 or Leave_MtrunA17Chr7g0264101 or Leave_MtrunA17Chr4g0072351.
- Leave_ATP[C] + Leave_URIDINE[C] <-> Leave_PROTON[C] + Leave_ADP[C] + Leave_UMP[C] in the C. uridine kinase, encoded by Leave_MtrunA17Chr4g0043981 or Leave_MtrunA17Chr8g0368541 or Leave_MtrunA17Chr4g0037431 or Leave_MtrunA17Chr5g0421481 or Leave_MtrunA17Chr7g0225691 or Leave_MtrunA17Chr4g0061971.
- Leave_PROTON[C] -> Root_PROTON[C] in the C. TSR_PROTON, no gene assigned.
- Root_PROTON[C] -> Leave_PROTON[C] in the C. TRS_PROTON, no gene assigned.
- 2 Root_PROTON[H] [H] + Root_10-FORMYL-THF[H] [H] <-> 2 Root_PROTON[C] [C] + Root_10-FORMYL-THF[C] [C]. THC 10-FORMYL-THF, no gene assigned.
- 2 Root_PROTON[H] [H] + Root_5-METHYL-THF[H] [H] <-> 2 Root_PROTON[C] [C] + Root_5-METHYL-THF[C] [C]. THC 5-METHYL-THF, no gene assigned.
- Root_PROTON[H] [H] + Root_ACET[H] [H] <-> Root_PROTON[C] [C] + Root_ACET[C] [C]. THC ACET, no gene assigned.
- Root_PROTON[H] [H] + Root_ADP[H] [H] + Root_ADP-D-GLUCOSE[C] [C] <-> Root_PROTON[C] [C] + Root_ADP[C] [C] + Root_ADP-D-GLUCOSE[H] [H]. THC ADP-D-GLUCOSE ADP, no gene assigned.
- 2 Root_PROTON[H] [H] + Root_AMP[H] [H] <-> 2 Root_PROTON[C] [C] + Root_AMP[C] [C]. THC AMP, no gene assigned.
- Root_AMP[C] [C] + 2 Root_PROTON[M] [M] + Root_ATP[M] [M] <-> Root_ATP[C] [C] + 2 Root_PROTON[C] [C] + Root_AMP[M] [M]. TMC ATP AMP, no gene assigned.
- Root_PROTON[C] [C] + Root_ARG[H] [H] <-> Root_ARG[C] [C] + Root_PROTON[H] [H]. THC ARG, no gene assigned.
- 2 Root_PROTON[H] [H] + Root HEME O[H] [H] -> 2 Root_PROTON[C] [C]. THE HEME O, no gene assigned.
- 4 Root_PROTON[H] [H] + Root_ATP[H] [H] <-> Root_ATP[C] [C] + 4 Root_PROTON[C] [C]. THC ATP, no gene assigned.
- Root_PROTON[H] [H] + Root_FORMATE[H] [H] <-> Root_PROTON[C] [C] + Root_FORMATE[C] [C]. THC FORMATE, no gene assigned.
- 2 Root_PROTON[H] [H] + Root_FUM[H] [H] <-> 2 Root_PROTON[C] [C] + Root_FUM[C] [C]. THC FUM, no gene assigned.
- 2 Root_PROTON[C] [C] + Root_FE+2[H] [H] <-> Root_FE+2[C] [C] + 2 Root_PROTON[H] [H]. THC Fe2+, no gene assigned.
- 0.25 Leave_ATP[C] + 0.25 Root_ATP[C] + Root_FE+2[C] -> 0.25 Leave_Pi[C] + 0.25 Leave_PROTON[C] + 0.25 Leave_ADP[C] + Leave_FE+2[C] + 0.25 Root_Pi[C] + 0.25 Root_PROTON[C] + 0.25 Root_ADP[C] in the C. TRS_FE+2, no gene assigned.
- Leave_ATP[C] + Leave_DGDP[C] <-> Leave_ADP[C] + Leave_DGTP[C] in the C. DGDPKIN-RXN, encoded by Leave_MtrunA17Chr8g0344421 or Leave_MtrunA17Chr4g0057901 or Leave_MtrunA17Chr8g0335791.
- Leave_Pi[C] [C] + Leave_MAL[M] [M] <-> Leave_MAL[C] [C] + Leave_Pi[M] [M]. TMC MAL Pi, no gene assigned.
- Leave_2-KETOGLUTARATE[H] [H] + Leave_MAL[C] [C] <-> Leave_2-KETOGLUTARATE[C] [C] + Leave_MAL[H] [H]. THC 2KG MAL, no gene assigned.
- Leave_MAL[C] [C] + Leave_2-KETOGLUTARATE[M] [M] <-> Leave_2-KETOGLUTARATE[C] [C] + Leave_MAL[M] [M]. TMC 2KG MAL, no gene assigned.
- Leave_SUC[C] [C] + Leave_2-KETOGLUTARATE[M] [M] <-> Leave_2-KETOGLUTARATE[C] [C] + Leave_SUC[M] [M]. TMC 2KG SUC, no gene assigned.
- Leave_SUC[C] [C] + Leave OXALACETIC ACID[M] [M] <-> Leave OXALACETIC ACID[C] [C] + Leave_SUC[M] [M]. TMC OAA SUC, no gene assigned.
- Leave_Pi[C] [C] + Leave_SUC[M] [M] <-> Leave_SUC[C] [C] + Leave_Pi[M] [M]. TMC SUC Pi, no gene assigned.
- Leave_SUC[M] + Leave_CO-A[M] + Leave_GTP[M] <-> Leave_Pi[M] + Leave_SUC-COA[M] + Leave_GDP[M] in the M. succinate—CoA ligase (GDP-forming), encoded by Leave_MtrunA17Chr6g0481761.
- Leave_ATP[M] + Leave_GDP[M] <-> Leave_ADP[M] + Leave_GTP[M] in the M. GDPKIN-RXN, encoded by Leave_MtrunA17Chr7g0269591 or Leave_MtrunA17Chr8g0344421 or Leave_MtrunA17Chr4g0057901 or Leave_MtrunA17Chr8g0388131.
- Leave_NADP[M] + Leave_CO-A[M] + Leave_SUCC-S-ALD[M] <-> Leave_PROTON[M] + Leave_NADPH[M] + Leave_SUC-COA[M] in the M. succinate-semialdehyde dehydrogenase (acylating), encoded by Leave_MtrunA17Chr2g0310091.
- Leave_PROTON[M] + Leave_NADH[M] + Leave_Quinones[M] <-> Leave_NAD[M] + Leave_Reduced-Quinones[M] in the M. NAD(P)H dehydrogenase (quinone), encoded by Leave_MtrunA17Chr3g0084161 or Leave_MtrunA17Chr1g0195541 or Leave_MtrunA17Chr3g0130441 or Leave_MtrunA17Chr3g0130451 or Leave_MtrunA17Chr3g0130461 or Leave_MtrunA17Chr2g0281301 or Leave_MtrunA17Chr3g0084201 or Leave_MtrunA17Chr3g0143171 or Leave_MtrunA17Chr5g0425791 or Leave_MtrunA17Chr3R0289460 or Leave_MtrunA17Chr3g0131851 or Leave_MtrunA17Chr3g0082411 or Leave_MtrunA17Chr8g0353131 or Leave_MtrunA17Chr3g0126861 or Leave_MtrunA17Chr2g0281281 or Leave_MtrunA17Chr1g0153231 or Leave_MtrunA17Chr3g0084221 or Leave_MtrunA17Chr7g0245851.